Galactose metabolism in Lacticaseibacillus casei str. Zhang
Subsystem of Lactobacillus casei str. Zhang (Tjmoutinho/Lactobacillus), a genome-scale metabolic model of Lacticaseibacillus casei str. Zhang. It holds 15 reactions and 22 genes.
The model file names no subsystems; reactions are grouped by the subsystem or pathway that their identifiers have in BiGG, VMH, KEGG or MetaCyc, so a group may be only a fragment of its pathway.

1. D-Galactonate hydro-lyase, EC 4.2.1.6
   D-Galactonate -> H2O + 2-Dehydro-3-deoxy-D-galactonate  (cytosol)
   Genes: 498216_._13_._peg_._2544 or 498216_._13_._peg_._2544

2. UDPglucose 4-epimerase, EC 5.1.3.2
   UDP-glucose <-> UDP-galactose  (cytosol)
   Genes: 498216_._13_._peg_._1891 or 498216_._13_._peg_._589

3. UTP:alpha-D-galactose-1-phosphate uridylyltransferase, EC 2.7.7.10
   UTP + D-Galactose 1-phosphate <-> PPi + UDP-galactose  (cytosol)
   Genes: 498216_._13_._peg_._590

4. D-Galactose 6-phosphate ketol-isomerase, EC 5.3.1.26
   6-Phospho-D-galactose <-> D-Tagatose 6-phosphate  (cytosol)
   Genes: 498216_._13_._peg_._603 or 498216_._13_._peg_._602

5. UTP:D-Tagatose 6-phosphate 1-phosphotransferase, EC 2.7.1.11
   UTP + D-Tagatose 6-phosphate <-> UDP + H+ + D-Tagatose 1,6-biphosphate  (cytosol)
   Genes: 498216_._13_._peg_._1141

6. CTP:D-Tagatose 6-phosphate 1-phosphotransferase, EC 2.7.1.11
   CTP + D-Tagatose 6-phosphate <-> H+ + CDP + D-Tagatose 1,6-biphosphate  (cytosol)
   Genes: 498216_._13_._peg_._1141

7. ATP:D-tagatose-6-phosphate 1-phosphotransferase, EC 2.7.1.11, 2.7.1.144, 2.7.1.56
   ATP + D-Tagatose 6-phosphate <-> ADP + H+ + D-Tagatose 1,6-biphosphate  (cytosol)
   Genes: ((498216_._13_._peg_._2538 or 498216_._13_._peg_._316 or 498216_._13_._peg_._600) and 498216_._13_._peg_._1287) or 498216_._13_._peg_._1301 or 498216_._13_._peg_._1141 or 498216_._13_._peg_._588

8. ITP:D-Tagatose 6-phosphate 1-phosphotransferase, EC 2.7.1.11
   ITP + D-Tagatose 6-phosphate <-> H+ + IDP + D-Tagatose 1,6-biphosphate  (cytosol)
   Genes: 498216_._13_._peg_._1141

9. D-tagatose 1,6-bisphosphate D-glyceraldehyde-3-phosphate-lyase (glycerone-phosphate-forming), EC 4.1.2.40
   D-Tagatose 1,6-biphosphate <-> Glycerone-phosphate + Glyceraldehyde3-phosphate  (cytosol)
   Genes: 498216_._13_._peg_._2477 or 498216_._13_._peg_._601

10. a-galactosidase (stachyose), EC 3.2.1.22
   H2O + Stachyose -> Galactose + Melitose  (cytosol)
   Genes: 498216_._13_._peg_._1978 or 498216_._13_._peg_._942

11. melibiose galactohydrolase, EC 3.2.1.22
   H2O + Melibiose <-> D-Glucose + Galactose  (cytosol)
   Genes: 498216_._13_._peg_._1978 or 498216_._13_._peg_._942

12. ATP:D-galactose 1-phosphotransferase, EC 2.7.1.6
   ATP + Galactose <-> ADP + H+ + D-Galactose 1-phosphate  (cytosol)
   Genes: 498216_._13_._peg_._588

13. Raffinose galactohydrolase, EC 3.2.1.22
   H2O + Melitose -> Sucrose + Galactose  (cytosol)
   Genes: 498216_._13_._peg_._1978 or 498216_._13_._peg_._942

14. sucrose glucohydrolase, EC 3.2.1.10, 3.2.1.20, 3.2.1.48
   H2O + Sucrose -> D-Glucose + D-Fructose  (cytosol)
   Genes: (498216_._13_._peg_._2565 or 498216_._13_._peg_._876) or 498216_._13_._peg_._2555 or (498216_._13_._peg_._1758 or 498216_._13_._peg_._2667)

15. rxn03838, EC 3.2.1.22
   H2O + Manninotriose -> Galactose + Melibiose  (cytosol)
   Genes: 498216_._13_._peg_._1978 or 498216_._13_._peg_._942